# Cardiolipin Biosynthesis CL(16:1(11Z)/16:1(11Z)/18:1(11Z)/22:0) (SMP0011811, PW012669)

Organism: Saccharomyces cerevisiae
Category: Metabolic

## Description
The biosynthesis of cardiolipin (CL) begins in the endoplasmic reticulum. Glycerone phosphate interacts with an NADPH resulting in the release of NADP and glycerol 3-phosphate. Glycerol 3-phosphate reacts with glycerol-3-phosphate O-acyltransferase resulting in the release of 1-acyl-sn-glycerol 3-phosphate (lysophosphatidic acid or LysoPA). The resulting compound reacts with an acyl-CoA via lysophosphatidate acyltransferase, resulting in the release of a phosphatidic acid (PA or 1,2-diacyl-sn-glycerol 3-phosphate). Phosphatidic acid is transported to the mitochondrial outer membrane. Once in, it gets transported into the mitochondrial inner membrane. The phosphatidic acid reacts with cytidine triphosphate through a phosphatidate cytidyltransferase resulting in the release of a CDP-diacylglycerol (CDP-DG). The resulting compound reacts with a glycerol 3-phosphate through a CDP-diacylglycerol-glycerol-3-phosphate 3-phosphatidyltransferase resulting in the release of cytidine monophosphate and phosphatidylglycerophosphate (PGP). PGP reacts with phosphatidylglycerophosphatase GEP4 resulting in the release of phosphatidylglycerol (PG). PG reacts with a CDP-DG through a cardiolipin synthase resulting in the release of CL and cytidine monophosphate. Cardiolipin remodelling begins with the removal of an acyl chain to form 1-monolysocardiolipin (1-MLCL) via the lipase Cld1p. This is followed by the enzyme Taz1p transferring an acyl chain from a phospholipid (e.g. phosphatidylcholine) to reform cardiolipin.

## Reactions
1. Hydrogen Ion + Glycerone phosphate + NADPH => NADP + Glycerol 3-phosphate
2. (2E)-Hexadecenoyl-CoA + Glycerol 3-phosphate => Coenzyme A + 1-palmitoylglycerol 3-phosphate; catalyst: Glycerol-3-phosphate O-acyltransferase (GPT2, SCT1)
3. Palmityl-CoA + 1-palmitoylglycerol 3-phosphate => Coenzyme A + PA(16:1(11Z)/16:1(11Z)); catalyst: oleoyl-CoA: lysophosphatidate acyltransferase (LOA1, ALE1, TGL4, SLC1, TGL5)
4. Transport: PA(16:1(11Z)/16:1(11Z)) [Mitochondrial Outer Membrane] => PA(16:1(11Z)/16:1(11Z)) [Inner Membrane]; transporter: Ups1/Mdm35p heterodimer (UPS1, MDM35)
5. Transport: PA(16:1(11Z)/16:1(11Z)) [Endoplasmic Reticulum] => PA(16:1(11Z)/16:1(11Z)) [Mitochondrial Outer Membrane]; transporter: ERMES COMPLEX (MMM1, MDM12, MDM10, MDM34)
6. Cytidine triphosphate + Hydrogen Ion + PA(16:1(11Z)/16:1(11Z)) => CDP-DG(16:1(11Z)/16:1(11Z)) + Pyrophosphate; catalyst: Phosphatidate cytidylyltransferase (CDS1, TAM41); EC 2.7.7.41
7. CDP-DG(16:1(11Z)/16:1(11Z)) + Glycerol 3-phosphate => Cytidine monophosphate + Hydrogen Ion + PGP(16:1(11Z)/16:1(11Z)); catalyst: CDP-diacylglycerol--glycerol-3-phosphate 3-phosphatidyltransferase (PGS1); EC 2.7.8.5
8. Water + PGP(16:1(11Z)/16:1(11Z)) => PG(16:1(11Z)/16:1(11Z)) + Phosphate; catalyst: Phosphatidylglycerophosphatase GEP4, mitochondrial (GEP4); EC 3.1.3.27
9. CDP-DG(18:1(11Z)/22:0) + PG(16:1(11Z)/16:1(11Z)) => Cytidine monophosphate + CL(16:1(11Z)/16:1(11Z)/18:1(11Z)/22:0) + Hydrogen Ion; catalyst: Cardiolipin synthase (CMP-forming) (CRD1); EC 2.7.8.41
10. CL(16:1(11Z)/16:1(11Z)/18:1(11Z)/22:0) => CL(16:1(11Z)/16:1(11Z)/18:1(11Z)/22:0) (the change is not specified)
11. CL(16:1(11Z)/16:1(11Z)/18:1(11Z)/22:0) => 1-MLCL(0:0/16:0/16:0/16:0); catalyst: lipase Cldp1 (CENPK1137D_3078)
12. 1-MLCL(0:0/16:0/16:0/16:0) => 2-MLCL(16:0/16:0/16:0/0:0)
13. 2-MLCL(16:0/16:0/16:0/0:0) => 2-MLCL(16:0/16:0/16:0/0:0) (the change is not specified)
14. 2-MLCL(16:0/16:0/16:0/0:0) => CL(16:1(11Z)/16:1(11Z)/18:1(11Z)/22:0); catalyst: transacylase Taz1p (CENPK1137D_1833)

## Proteins
Glycerol-3-phosphate O-acyltransferase 2 (GPT2, P36148); Glycerol-3-phosphate O-acyltransferase 1 (SCT1, P32784); acyl-CoA:lyso-phospholipid acyltransferase (ALE1, Q08548); Probable 1-acyl-sn-glycerol-3-phosphate acyltransferase (SLC1, P33333); Lipase 4 (TGL4, P36165); Lysophosphatidic acid:oleoyl-CoA acyltransferase 1 (LOA1, Q06508); Lipase 5 (TGL5, Q12043); CDP-diacylglycerol--glycerol-3-phosphate 3-phosphatidyltransferase (PGS1, P25578); Phosphatidate cytidylyltransferase, mitochondrial (TAM41, P53230); Phosphatidylglycerophosphatase GEP4, mitochondrial (GEP4, P38812); Protein UPS1, mitochondrial (UPS1, Q05776); Mitochondrial distribution and morphology protein 34 (MDM34, P53083); Phosphatidate cytidylyltransferase (CDS1, P38221); Mitochondrial distribution and morphology protein 35 (MDM35, O60200); Maintenance of mitochondrial morphology protein 1 (MMM1, P41800); Mitochondrial distribution and morphology protein 10 (MDM10, P18409); Mitochondrial distribution and morphology protein 12 (MDM12, Q92328); Cardiolipin synthase (CMP-forming) (CRD1, Q07560); lipase Cldp1 (CENPK1137D_3078, N1P9W4); transacylase Taz1p (CENPK1137D_1833, N1NWI7)

## Metabolites
(2E)-Hexadecenoyl-CoA; 1-MLCL(0:0/16:0/16:0/16:0); 1-palmitoylglycerol 3-phosphate; 2-MLCL(16:0/16:0/16:0/0:0); CDP-DG(16:1(11Z)/16:1(11Z)); CDP-DG(18:1(11Z)/22:0); CL(16:1(11Z)/16:1(11Z)/18:1(11Z)/22:0); Coenzyme A; Cytidine monophosphate; Cytidine triphosphate; Glycerol 3-phosphate; Glycerone phosphate; Hydrogen Ion; NADP; NADPH; PA(16:1(11Z)/16:1(11Z)); PG(16:1(11Z)/16:1(11Z)); PGP(16:1(11Z)/16:1(11Z)); Palmityl-CoA; Phosphate; Pyrophosphate; Water

## References
PMID 24184646